One subsystem of SRR9274874.asm1 (Gibbons-Lab/2021_microbiome_course_data), a genome-scale metabolic model of an organism or community that the file does not name: 5 reactions and 10 genes.
The model file names no subsystems; reactions are grouped by the subsystem or pathway that their identifiers have in BiGG, VMH, KEGG or MetaCyc, so a group may be only a fragment of its pathway.

- Fumarate + Menaquinol 6 → Menaquinone 6 + Succinate in the cytosol. FRD5 (EC 1.3.99.1), no gene assigned.
- 2-Oxoglutarate + CoA + Oxidized ferredoxin → H+ + CO2 + Reduced ferredoxin + Succinyl-CoA in the cytosol. 2-oxoglutarate synthase (rev) (EC 1.2.7.3), encoded by k141_348_67 and k141_348_68.
- ATP + Bicarbonate + Pyruvate → ADP + H+ + Oxaloacetate + Phosphate in the cytosol. Pyruvate carboxylase (EC 6.4.1.1), encoded by k141_311_14 or k141_393_17 or k141_393_18 or k141_408_16 or k141_525_16 or (k141_393_18 and k141_525_16).
- Dihydrolipoamide + NAD+ → H+ + Lipoamide + NADH in the cytosol. Pyruvate dehydrogenase (dihydrolipoamide dehydrogenase) reversible (EC 1.8.1.4), encoded by k141_167_22 or k141_183_18 or k141_562_5.
- 2-Oxoglutarate + H+ + Lipoamide ⇌ CO2 + S Succinyldihydrolipoamide in the cytosol. Oxoglutarate dehydrogenase (lipoamide) (EC 1.2.4.2), no gene assigned.

Subsystem: TCA cycle